modelPP_Inulinase (edkerk/pcSecYeastSpecies): Reactions with no subsystem (part 108 of 128)
Organism: Komagataella phaffii GS115
18092 reactions and 849 genes.

16097. r_PAS_chr4_0522_peptide_translation
   1622 H2O + 811 ATP + 811 GTP + 17 L-Tyrosyl-tRNA(Tyr) + 31 L-Alanyl-tRNA(Ala) + 11 L-Arginyl-tRNA(Arg) + 19 L-Asparaginyl-tRNA(Asn) + 3 L-Cysteinyl-tRNA(Cys) + 17 L-Glutaminyl-tRNA(Gln) + 23 Glycyl-tRNA(Gly) + 7 L-Histidyl-tRNA(His) + 19 L-Isoleucyl-tRNA(Ile) + 40 L-Leucyl-tRNA(Leu) + 42 L-Lysine-tRNA (Lys) + 9 L-Methionyl-tRNA (Met) + 15 L-Phenylalanyl-tRNA(Phe) + 27 L-Prolyl-tRNA(Pro) + 22 L-Seryl-tRNA(Ser) + 17 L-Threonyl-tRNA(Thr) + L-Tryptophanyl-tRNA(Trp) + 31 L-Valyl-tRNA(Val) + 20 L-Aspartyl-tRNA(Asp) + 34 L-Glutamyl-tRNA(Glu) → 1622 H+ + 1622 Phosphate + 811 ADP + 811 GDP + 17 tRNA(Tyr) + 31 tRNA(Ala) + 11 tRNA(Arg) + 19 tRNA(Asn) + 3 tRNA(Cys) + 17 tRNA(Gln) + 23 tRNA(Gly) + 7 tRNA(His) + 19 tRNA(Ile) + 40 tRNA(Leu) + 42 tRNA(Lys) + 9 tRNA(Met) + 15 tRNA(Phe) + 27 tRNA(Pro) + 22 tRNA(Ser) + 17 tRNA(Thr) + tRNA(Trp) + 31 tRNA(Val) + 20 tRNA(Asp) + 34 tRNA (Glu) + PAS_chr4_0522_peptide  (cytoplasm)

16098. r_PAS_chr4_0535_peptide_translation
   494 H2O + 247 ATP + 247 GTP + 6 L-Tyrosyl-tRNA(Tyr) + 5 L-Alanyl-tRNA(Ala) + 10 L-Arginyl-tRNA(Arg) + 8 L-Asparaginyl-tRNA(Asn) + L-Cysteinyl-tRNA(Cys) + 12 L-Glutaminyl-tRNA(Gln) + 3 Glycyl-tRNA(Gly) + 3 L-Histidyl-tRNA(His) + 4 L-Isoleucyl-tRNA(Ile) + 10 L-Leucyl-tRNA(Leu) + 10 L-Lysine-tRNA (Lys) + 6 L-Methionyl-tRNA (Met) + 9 L-Phenylalanyl-tRNA(Phe) + 3 L-Prolyl-tRNA(Pro) + 5 L-Seryl-tRNA(Ser) + 7 L-Threonyl-tRNA(Thr) + L-Tryptophanyl-tRNA(Trp) + 9 L-Valyl-tRNA(Val) + 5 L-Aspartyl-tRNA(Asp) + 6 L-Glutamyl-tRNA(Glu) → 494 H+ + 494 Phosphate + 247 ADP + 247 GDP + 6 tRNA(Tyr) + 5 tRNA(Ala) + 10 tRNA(Arg) + 8 tRNA(Asn) + tRNA(Cys) + 12 tRNA(Gln) + 3 tRNA(Gly) + 3 tRNA(His) + 4 tRNA(Ile) + 10 tRNA(Leu) + 10 tRNA(Lys) + 6 tRNA(Met) + 9 tRNA(Phe) + 3 tRNA(Pro) + 5 tRNA(Ser) + 7 tRNA(Thr) + tRNA(Trp) + 9 tRNA(Val) + 5 tRNA(Asp) + 6 tRNA (Glu) + PAS_chr4_0535_peptide  (cytoplasm)

16099. r_PAS_chr4_0544_peptide_translation
   2114 H2O + 1057 ATP + 1057 GTP + 24 L-Tyrosyl-tRNA(Tyr) + 25 L-Alanyl-tRNA(Ala) + 19 L-Arginyl-tRNA(Arg) + 27 L-Asparaginyl-tRNA(Asn) + 4 L-Cysteinyl-tRNA(Cys) + 15 L-Glutaminyl-tRNA(Gln) + 30 Glycyl-tRNA(Gly) + 11 L-Histidyl-tRNA(His) + 47 L-Isoleucyl-tRNA(Ile) + 75 L-Leucyl-tRNA(Leu) + 26 L-Lysine-tRNA (Lys) + 9 L-Methionyl-tRNA (Met) + 43 L-Phenylalanyl-tRNA(Phe) + 19 L-Prolyl-tRNA(Pro) + 44 L-Seryl-tRNA(Ser) + 21 L-Threonyl-tRNA(Thr) + 10 L-Tryptophanyl-tRNA(Trp) + 39 L-Valyl-tRNA(Val) + 24 L-Aspartyl-tRNA(Asp) + 16 L-Glutamyl-tRNA(Glu) → 2114 H+ + 2114 Phosphate + 1057 ADP + 1057 GDP + 24 tRNA(Tyr) + 25 tRNA(Ala) + 19 tRNA(Arg) + 27 tRNA(Asn) + 4 tRNA(Cys) + 15 tRNA(Gln) + 30 tRNA(Gly) + 11 tRNA(His) + 47 tRNA(Ile) + 75 tRNA(Leu) + 26 tRNA(Lys) + 9 tRNA(Met) + 43 tRNA(Phe) + 19 tRNA(Pro) + 44 tRNA(Ser) + 21 tRNA(Thr) + 10 tRNA(Trp) + 39 tRNA(Val) + 24 tRNA(Asp) + 16 tRNA (Glu) + PAS_chr4_0544_peptide  (cytoplasm)

16100. r_PAS_chr4_0550_peptide_translation
   1318 H2O + 659 ATP + 659 GTP + 9 L-Tyrosyl-tRNA(Tyr) + 23 L-Alanyl-tRNA(Ala) + 16 L-Arginyl-tRNA(Arg) + 18 L-Asparaginyl-tRNA(Asn) + 3 L-Cysteinyl-tRNA(Cys) + 4 L-Glutaminyl-tRNA(Gln) + 23 Glycyl-tRNA(Gly) + 5 L-Histidyl-tRNA(His) + 28 L-Isoleucyl-tRNA(Ile) + 34 L-Leucyl-tRNA(Leu) + 23 L-Lysine-tRNA (Lys) + 3 L-Methionyl-tRNA (Met) + 12 L-Phenylalanyl-tRNA(Phe) + 18 L-Prolyl-tRNA(Pro) + 25 L-Seryl-tRNA(Ser) + 15 L-Threonyl-tRNA(Thr) + 2 L-Tryptophanyl-tRNA(Trp) + 23 L-Valyl-tRNA(Val) + 18 L-Aspartyl-tRNA(Asp) + 27 L-Glutamyl-tRNA(Glu) → 1318 H+ + 1318 Phosphate + 659 ADP + 659 GDP + 9 tRNA(Tyr) + 23 tRNA(Ala) + 16 tRNA(Arg) + 18 tRNA(Asn) + 3 tRNA(Cys) + 4 tRNA(Gln) + 23 tRNA(Gly) + 5 tRNA(His) + 28 tRNA(Ile) + 34 tRNA(Leu) + 23 tRNA(Lys) + 3 tRNA(Met) + 12 tRNA(Phe) + 18 tRNA(Pro) + 25 tRNA(Ser) + 15 tRNA(Thr) + 2 tRNA(Trp) + 23 tRNA(Val) + 18 tRNA(Asp) + 27 tRNA (Glu) + PAS_chr4_0550_peptide  (cytoplasm)

16101. r_PAS_chr4_0576_peptide_translation
   1438 H2O + 719 ATP + 719 GTP + 12 L-Tyrosyl-tRNA(Tyr) + 25 L-Alanyl-tRNA(Ala) + 11 L-Arginyl-tRNA(Arg) + 11 L-Asparaginyl-tRNA(Asn) + 12 L-Cysteinyl-tRNA(Cys) + 5 L-Glutaminyl-tRNA(Gln) + 40 Glycyl-tRNA(Gly) + 13 L-Histidyl-tRNA(His) + 22 L-Isoleucyl-tRNA(Ile) + 23 L-Leucyl-tRNA(Leu) + 28 L-Lysine-tRNA (Lys) + 7 L-Methionyl-tRNA (Met) + 16 L-Phenylalanyl-tRNA(Phe) + 17 L-Prolyl-tRNA(Pro) + 17 L-Seryl-tRNA(Ser) + 22 L-Threonyl-tRNA(Thr) + 9 L-Tryptophanyl-tRNA(Trp) + 24 L-Valyl-tRNA(Val) + 24 L-Aspartyl-tRNA(Asp) + 21 L-Glutamyl-tRNA(Glu) → 1438 H+ + 1438 Phosphate + 719 ADP + 719 GDP + 12 tRNA(Tyr) + 25 tRNA(Ala) + 11 tRNA(Arg) + 11 tRNA(Asn) + 12 tRNA(Cys) + 5 tRNA(Gln) + 40 tRNA(Gly) + 13 tRNA(His) + 22 tRNA(Ile) + 23 tRNA(Leu) + 28 tRNA(Lys) + 7 tRNA(Met) + 16 tRNA(Phe) + 17 tRNA(Pro) + 17 tRNA(Ser) + 22 tRNA(Thr) + 9 tRNA(Trp) + 24 tRNA(Val) + 24 tRNA(Asp) + 21 tRNA (Glu) + PAS_chr4_0576_peptide  (cytoplasm)

16102. r_PAS_chr4_0578_peptide_translation
   1210 H2O + 605 ATP + 605 GTP + 3 L-Tyrosyl-tRNA(Tyr) + 14 L-Alanyl-tRNA(Ala) + 12 L-Arginyl-tRNA(Arg) + 19 L-Asparaginyl-tRNA(Asn) + 8 L-Cysteinyl-tRNA(Cys) + 11 L-Glutaminyl-tRNA(Gln) + 21 Glycyl-tRNA(Gly) + 8 L-Histidyl-tRNA(His) + 20 L-Isoleucyl-tRNA(Ile) + 26 L-Leucyl-tRNA(Leu) + 16 L-Lysine-tRNA (Lys) + 6 L-Methionyl-tRNA (Met) + 8 L-Phenylalanyl-tRNA(Phe) + 19 L-Prolyl-tRNA(Pro) + 25 L-Seryl-tRNA(Ser) + 15 L-Threonyl-tRNA(Thr) + 3 L-Tryptophanyl-tRNA(Trp) + 27 L-Valyl-tRNA(Val) + 19 L-Aspartyl-tRNA(Asp) + 22 L-Glutamyl-tRNA(Glu) → 1210 H+ + 1210 Phosphate + 605 ADP + 605 GDP + 3 tRNA(Tyr) + 14 tRNA(Ala) + 12 tRNA(Arg) + 19 tRNA(Asn) + 8 tRNA(Cys) + 11 tRNA(Gln) + 21 tRNA(Gly) + 8 tRNA(His) + 20 tRNA(Ile) + 26 tRNA(Leu) + 16 tRNA(Lys) + 6 tRNA(Met) + 8 tRNA(Phe) + 19 tRNA(Pro) + 25 tRNA(Ser) + 15 tRNA(Thr) + 3 tRNA(Trp) + 27 tRNA(Val) + 19 tRNA(Asp) + 22 tRNA (Glu) + PAS_chr4_0578_peptide  (cytoplasm)

16103. r_PAS_chr4_0579_peptide_translation
   2286 H2O + 1143 ATP + 1143 GTP + 29 L-Tyrosyl-tRNA(Tyr) + 29 L-Alanyl-tRNA(Ala) + 33 L-Arginyl-tRNA(Arg) + 36 L-Asparaginyl-tRNA(Asn) + 4 L-Cysteinyl-tRNA(Cys) + 26 L-Glutaminyl-tRNA(Gln) + 39 Glycyl-tRNA(Gly) + 11 L-Histidyl-tRNA(His) + 45 L-Isoleucyl-tRNA(Ile) + 65 L-Leucyl-tRNA(Leu) + 20 L-Lysine-tRNA (Lys) + 9 L-Methionyl-tRNA (Met) + 26 L-Phenylalanyl-tRNA(Phe) + 23 L-Prolyl-tRNA(Pro) + 46 L-Seryl-tRNA(Ser) + 19 L-Threonyl-tRNA(Thr) + 10 L-Tryptophanyl-tRNA(Trp) + 29 L-Valyl-tRNA(Val) + 46 L-Aspartyl-tRNA(Asp) + 26 L-Glutamyl-tRNA(Glu) → 2286 H+ + 2286 Phosphate + 1143 ADP + 1143 GDP + 29 tRNA(Tyr) + 29 tRNA(Ala) + 33 tRNA(Arg) + 36 tRNA(Asn) + 4 tRNA(Cys) + 26 tRNA(Gln) + 39 tRNA(Gly) + 11 tRNA(His) + 45 tRNA(Ile) + 65 tRNA(Leu) + 20 tRNA(Lys) + 9 tRNA(Met) + 26 tRNA(Phe) + 23 tRNA(Pro) + 46 tRNA(Ser) + 19 tRNA(Thr) + 10 tRNA(Trp) + 29 tRNA(Val) + 46 tRNA(Asp) + 26 tRNA (Glu) + PAS_chr4_0579_peptide  (cytoplasm)

16104. r_PAS_chr4_0580_peptide_translation
   1466 H2O + 733 ATP + 733 GTP + 7 L-Tyrosyl-tRNA(Tyr) + 29 L-Alanyl-tRNA(Ala) + 14 L-Arginyl-tRNA(Arg) + 15 L-Asparaginyl-tRNA(Asn) + L-Cysteinyl-tRNA(Cys) + 8 L-Glutaminyl-tRNA(Gln) + 30 Glycyl-tRNA(Gly) + 9 L-Histidyl-tRNA(His) + 28 L-Isoleucyl-tRNA(Ile) + 33 L-Leucyl-tRNA(Leu) + 29 L-Lysine-tRNA (Lys) + 9 L-Methionyl-tRNA (Met) + 13 L-Phenylalanyl-tRNA(Phe) + 15 L-Prolyl-tRNA(Pro) + 25 L-Seryl-tRNA(Ser) + 24 L-Threonyl-tRNA(Thr) + 2 L-Tryptophanyl-tRNA(Trp) + 32 L-Valyl-tRNA(Val) + 24 L-Aspartyl-tRNA(Asp) + 19 L-Glutamyl-tRNA(Glu) → 1466 H+ + 1466 Phosphate + 733 ADP + 733 GDP + 7 tRNA(Tyr) + 29 tRNA(Ala) + 14 tRNA(Arg) + 15 tRNA(Asn) + tRNA(Cys) + 8 tRNA(Gln) + 30 tRNA(Gly) + 9 tRNA(His) + 28 tRNA(Ile) + 33 tRNA(Leu) + 29 tRNA(Lys) + 9 tRNA(Met) + 13 tRNA(Phe) + 15 tRNA(Pro) + 25 tRNA(Ser) + 24 tRNA(Thr) + 2 tRNA(Trp) + 32 tRNA(Val) + 24 tRNA(Asp) + 19 tRNA (Glu) + PAS_chr4_0580_peptide  (cytoplasm)

16105. r_PAS_chr4_0587_peptide_translation
   1994 H2O + 997 ATP + 997 GTP + 19 L-Tyrosyl-tRNA(Tyr) + 51 L-Alanyl-tRNA(Ala) + 25 L-Arginyl-tRNA(Arg) + 17 L-Asparaginyl-tRNA(Asn) + 2 L-Cysteinyl-tRNA(Cys) + 21 L-Glutaminyl-tRNA(Gln) + 35 Glycyl-tRNA(Gly) + 10 L-Histidyl-tRNA(His) + 28 L-Isoleucyl-tRNA(Ile) + 44 L-Leucyl-tRNA(Leu) + 36 L-Lysine-tRNA (Lys) + 11 L-Methionyl-tRNA (Met) + 19 L-Phenylalanyl-tRNA(Phe) + 24 L-Prolyl-tRNA(Pro) + 39 L-Seryl-tRNA(Ser) + 26 L-Threonyl-tRNA(Thr) + 3 L-Tryptophanyl-tRNA(Trp) + 33 L-Valyl-tRNA(Val) + 23 L-Aspartyl-tRNA(Asp) + 32 L-Glutamyl-tRNA(Glu) → 1994 H+ + 1994 Phosphate + 997 ADP + 997 GDP + 19 tRNA(Tyr) + 51 tRNA(Ala) + 25 tRNA(Arg) + 17 tRNA(Asn) + 2 tRNA(Cys) + 21 tRNA(Gln) + 35 tRNA(Gly) + 10 tRNA(His) + 28 tRNA(Ile) + 44 tRNA(Leu) + 36 tRNA(Lys) + 11 tRNA(Met) + 19 tRNA(Phe) + 24 tRNA(Pro) + 39 tRNA(Ser) + 26 tRNA(Thr) + 3 tRNA(Trp) + 33 tRNA(Val) + 23 tRNA(Asp) + 32 tRNA (Glu) + PAS_chr4_0587_peptide  (cytoplasm)

16106. r_PAS_chr4_0592_peptide_translation
   1322 H2O + 661 ATP + 661 GTP + 13 L-Tyrosyl-tRNA(Tyr) + 38 L-Alanyl-tRNA(Ala) + 13 L-Arginyl-tRNA(Arg) + 16 L-Asparaginyl-tRNA(Asn) + 3 L-Cysteinyl-tRNA(Cys) + 10 L-Glutaminyl-tRNA(Gln) + 20 Glycyl-tRNA(Gly) + 8 L-Histidyl-tRNA(His) + 22 L-Isoleucyl-tRNA(Ile) + 26 L-Leucyl-tRNA(Leu) + 13 L-Lysine-tRNA (Lys) + 12 L-Methionyl-tRNA (Met) + 14 L-Phenylalanyl-tRNA(Phe) + 19 L-Prolyl-tRNA(Pro) + 31 L-Seryl-tRNA(Ser) + 25 L-Threonyl-tRNA(Thr) + 3 L-Tryptophanyl-tRNA(Trp) + 22 L-Valyl-tRNA(Val) + 10 L-Aspartyl-tRNA(Asp) + 12 L-Glutamyl-tRNA(Glu) → 1322 H+ + 1322 Phosphate + 661 ADP + 661 GDP + 13 tRNA(Tyr) + 38 tRNA(Ala) + 13 tRNA(Arg) + 16 tRNA(Asn) + 3 tRNA(Cys) + 10 tRNA(Gln) + 20 tRNA(Gly) + 8 tRNA(His) + 22 tRNA(Ile) + 26 tRNA(Leu) + 13 tRNA(Lys) + 12 tRNA(Met) + 14 tRNA(Phe) + 19 tRNA(Pro) + 31 tRNA(Ser) + 25 tRNA(Thr) + 3 tRNA(Trp) + 22 tRNA(Val) + 10 tRNA(Asp) + 12 tRNA (Glu) + PAS_chr4_0592_peptide  (cytoplasm)

16107. r_PAS_chr4_0593_peptide_translation
   1390 H2O + 695 ATP + 695 GTP + 9 L-Tyrosyl-tRNA(Tyr) + 28 L-Alanyl-tRNA(Ala) + 18 L-Arginyl-tRNA(Arg) + 15 L-Asparaginyl-tRNA(Asn) + 6 L-Glutaminyl-tRNA(Gln) + 27 Glycyl-tRNA(Gly) + 11 L-Histidyl-tRNA(His) + 24 L-Isoleucyl-tRNA(Ile) + 35 L-Leucyl-tRNA(Leu) + 25 L-Lysine-tRNA (Lys) + 6 L-Methionyl-tRNA (Met) + 10 L-Phenylalanyl-tRNA(Phe) + 16 L-Prolyl-tRNA(Pro) + 16 L-Seryl-tRNA(Ser) + 20 L-Threonyl-tRNA(Thr) + 3 L-Tryptophanyl-tRNA(Trp) + 29 L-Valyl-tRNA(Val) + 25 L-Aspartyl-tRNA(Asp) + 24 L-Glutamyl-tRNA(Glu) → 1390 H+ + 1390 Phosphate + 695 ADP + 695 GDP + 9 tRNA(Tyr) + 28 tRNA(Ala) + 18 tRNA(Arg) + 15 tRNA(Asn) + 6 tRNA(Gln) + 27 tRNA(Gly) + 11 tRNA(His) + 24 tRNA(Ile) + 35 tRNA(Leu) + 25 tRNA(Lys) + 6 tRNA(Met) + 10 tRNA(Phe) + 16 tRNA(Pro) + 16 tRNA(Ser) + 20 tRNA(Thr) + 3 tRNA(Trp) + 29 tRNA(Val) + 25 tRNA(Asp) + 24 tRNA (Glu) + PAS_chr4_0593_peptide  (cytoplasm)

16108. r_PAS_chr4_0598_peptide_translation
   2290 H2O + 1145 ATP + 1145 GTP + 24 L-Tyrosyl-tRNA(Tyr) + 33 L-Alanyl-tRNA(Ala) + 24 L-Arginyl-tRNA(Arg) + 19 L-Asparaginyl-tRNA(Asn) + 9 L-Cysteinyl-tRNA(Cys) + 14 L-Glutaminyl-tRNA(Gln) + 45 Glycyl-tRNA(Gly) + 18 L-Histidyl-tRNA(His) + 48 L-Isoleucyl-tRNA(Ile) + 55 L-Leucyl-tRNA(Leu) + 38 L-Lysine-tRNA (Lys) + 15 L-Methionyl-tRNA (Met) + 23 L-Phenylalanyl-tRNA(Phe) + 22 L-Prolyl-tRNA(Pro) + 45 L-Seryl-tRNA(Ser) + 25 L-Threonyl-tRNA(Thr) + 6 L-Tryptophanyl-tRNA(Trp) + 39 L-Valyl-tRNA(Val) + 34 L-Aspartyl-tRNA(Asp) + 36 L-Glutamyl-tRNA(Glu) → 2290 H+ + 2290 Phosphate + 1145 ADP + 1145 GDP + 24 tRNA(Tyr) + 33 tRNA(Ala) + 24 tRNA(Arg) + 19 tRNA(Asn) + 9 tRNA(Cys) + 14 tRNA(Gln) + 45 tRNA(Gly) + 18 tRNA(His) + 48 tRNA(Ile) + 55 tRNA(Leu) + 38 tRNA(Lys) + 15 tRNA(Met) + 23 tRNA(Phe) + 22 tRNA(Pro) + 45 tRNA(Ser) + 25 tRNA(Thr) + 6 tRNA(Trp) + 39 tRNA(Val) + 34 tRNA(Asp) + 36 tRNA (Glu) + PAS_chr4_0598_peptide  (cytoplasm)

16109. r_PAS_chr4_0610_peptide_translation
   1314 H2O + 657 ATP + 657 GTP + 18 L-Tyrosyl-tRNA(Tyr) + 25 L-Alanyl-tRNA(Ala) + 5 L-Arginyl-tRNA(Arg) + 19 L-Asparaginyl-tRNA(Asn) + 2 L-Cysteinyl-tRNA(Cys) + 13 L-Glutaminyl-tRNA(Gln) + 18 Glycyl-tRNA(Gly) + 9 L-Histidyl-tRNA(His) + 32 L-Isoleucyl-tRNA(Ile) + 43 L-Leucyl-tRNA(Leu) + 22 L-Lysine-tRNA (Lys) + 7 L-Methionyl-tRNA (Met) + 19 L-Phenylalanyl-tRNA(Phe) + 9 L-Prolyl-tRNA(Pro) + 20 L-Seryl-tRNA(Ser) + 18 L-Threonyl-tRNA(Thr) + 4 L-Tryptophanyl-tRNA(Trp) + 19 L-Valyl-tRNA(Val) + 9 L-Aspartyl-tRNA(Asp) + 17 L-Glutamyl-tRNA(Glu) → 1314 H+ + 1314 Phosphate + 657 ADP + 657 GDP + 18 tRNA(Tyr) + 25 tRNA(Ala) + 5 tRNA(Arg) + 19 tRNA(Asn) + 2 tRNA(Cys) + 13 tRNA(Gln) + 18 tRNA(Gly) + 9 tRNA(His) + 32 tRNA(Ile) + 43 tRNA(Leu) + 22 tRNA(Lys) + 7 tRNA(Met) + 19 tRNA(Phe) + 9 tRNA(Pro) + 20 tRNA(Ser) + 18 tRNA(Thr) + 4 tRNA(Trp) + 19 tRNA(Val) + 9 tRNA(Asp) + 17 tRNA (Glu) + PAS_chr4_0610_peptide  (cytoplasm)

16110. r_PAS_chr4_0613_peptide_translation
   1718 H2O + 859 ATP + 859 GTP + 16 L-Tyrosyl-tRNA(Tyr) + 16 L-Alanyl-tRNA(Ala) + 17 L-Arginyl-tRNA(Arg) + 15 L-Asparaginyl-tRNA(Asn) + 8 L-Cysteinyl-tRNA(Cys) + 8 L-Glutaminyl-tRNA(Gln) + 43 Glycyl-tRNA(Gly) + 11 L-Histidyl-tRNA(His) + 29 L-Isoleucyl-tRNA(Ile) + 38 L-Leucyl-tRNA(Leu) + 38 L-Lysine-tRNA (Lys) + 6 L-Methionyl-tRNA (Met) + 17 L-Phenylalanyl-tRNA(Phe) + 16 L-Prolyl-tRNA(Pro) + 21 L-Seryl-tRNA(Ser) + 30 L-Threonyl-tRNA(Thr) + 5 L-Tryptophanyl-tRNA(Trp) + 35 L-Valyl-tRNA(Val) + 25 L-Aspartyl-tRNA(Asp) + 35 L-Glutamyl-tRNA(Glu) → 1718 H+ + 1718 Phosphate + 859 ADP + 859 GDP + 16 tRNA(Tyr) + 16 tRNA(Ala) + 17 tRNA(Arg) + 15 tRNA(Asn) + 8 tRNA(Cys) + 8 tRNA(Gln) + 43 tRNA(Gly) + 11 tRNA(His) + 29 tRNA(Ile) + 38 tRNA(Leu) + 38 tRNA(Lys) + 6 tRNA(Met) + 17 tRNA(Phe) + 16 tRNA(Pro) + 21 tRNA(Ser) + 30 tRNA(Thr) + 5 tRNA(Trp) + 35 tRNA(Val) + 25 tRNA(Asp) + 35 tRNA (Glu) + PAS_chr4_0613_peptide  (cytoplasm)

16111. r_PAS_chr4_0621_peptide_translation
   3150 H2O + 1575 ATP + 1575 GTP + 47 L-Tyrosyl-tRNA(Tyr) + 45 L-Alanyl-tRNA(Ala) + 33 L-Arginyl-tRNA(Arg) + 59 L-Asparaginyl-tRNA(Asn) + 6 L-Cysteinyl-tRNA(Cys) + 15 L-Glutaminyl-tRNA(Gln) + 46 Glycyl-tRNA(Gly) + 15 L-Histidyl-tRNA(His) + 32 L-Isoleucyl-tRNA(Ile) + 64 L-Leucyl-tRNA(Leu) + 32 L-Lysine-tRNA (Lys) + 11 L-Methionyl-tRNA (Met) + 42 L-Phenylalanyl-tRNA(Phe) + 36 L-Prolyl-tRNA(Pro) + 58 L-Seryl-tRNA(Ser) + 58 L-Threonyl-tRNA(Thr) + 15 L-Tryptophanyl-tRNA(Trp) + 51 L-Valyl-tRNA(Val) + 58 L-Aspartyl-tRNA(Asp) + 64 L-Glutamyl-tRNA(Glu) → 3150 H+ + 3150 Phosphate + 1575 ADP + 1575 GDP + 47 tRNA(Tyr) + 45 tRNA(Ala) + 33 tRNA(Arg) + 59 tRNA(Asn) + 6 tRNA(Cys) + 15 tRNA(Gln) + 46 tRNA(Gly) + 15 tRNA(His) + 32 tRNA(Ile) + 64 tRNA(Leu) + 32 tRNA(Lys) + 11 tRNA(Met) + 42 tRNA(Phe) + 36 tRNA(Pro) + 58 tRNA(Ser) + 58 tRNA(Thr) + 15 tRNA(Trp) + 51 tRNA(Val) + 58 tRNA(Asp) + 64 tRNA (Glu) + PAS_chr4_0621_peptide  (cytoplasm)

16112. r_PAS_chr4_0624_peptide_translation
   1922 H2O + 961 ATP + 961 GTP + 11 L-Tyrosyl-tRNA(Tyr) + 43 L-Alanyl-tRNA(Ala) + 22 L-Arginyl-tRNA(Arg) + 18 L-Asparaginyl-tRNA(Asn) + 2 L-Cysteinyl-tRNA(Cys) + 18 L-Glutaminyl-tRNA(Gln) + 38 Glycyl-tRNA(Gly) + 14 L-Histidyl-tRNA(His) + 27 L-Isoleucyl-tRNA(Ile) + 52 L-Leucyl-tRNA(Leu) + 28 L-Lysine-tRNA (Lys) + 12 L-Methionyl-tRNA (Met) + 19 L-Phenylalanyl-tRNA(Phe) + 18 L-Prolyl-tRNA(Pro) + 31 L-Seryl-tRNA(Ser) + 31 L-Threonyl-tRNA(Thr) + 3 L-Tryptophanyl-tRNA(Trp) + 36 L-Valyl-tRNA(Val) + 30 L-Aspartyl-tRNA(Asp) + 27 L-Glutamyl-tRNA(Glu) → 1922 H+ + 1922 Phosphate + 961 ADP + 961 GDP + 11 tRNA(Tyr) + 43 tRNA(Ala) + 22 tRNA(Arg) + 18 tRNA(Asn) + 2 tRNA(Cys) + 18 tRNA(Gln) + 38 tRNA(Gly) + 14 tRNA(His) + 27 tRNA(Ile) + 52 tRNA(Leu) + 28 tRNA(Lys) + 12 tRNA(Met) + 19 tRNA(Phe) + 18 tRNA(Pro) + 31 tRNA(Ser) + 31 tRNA(Thr) + 3 tRNA(Trp) + 36 tRNA(Val) + 30 tRNA(Asp) + 27 tRNA (Glu) + PAS_chr4_0624_peptide  (cytoplasm)

16113. r_PAS_chr4_0645_peptide_translation
   1730 H2O + 865 ATP + 865 GTP + 14 L-Tyrosyl-tRNA(Tyr) + 33 L-Alanyl-tRNA(Ala) + 15 L-Arginyl-tRNA(Arg) + 16 L-Asparaginyl-tRNA(Asn) + 7 L-Cysteinyl-tRNA(Cys) + 15 L-Glutaminyl-tRNA(Gln) + 36 Glycyl-tRNA(Gly) + 9 L-Histidyl-tRNA(His) + 31 L-Isoleucyl-tRNA(Ile) + 41 L-Leucyl-tRNA(Leu) + 39 L-Lysine-tRNA (Lys) + 8 L-Methionyl-tRNA (Met) + 16 L-Phenylalanyl-tRNA(Phe) + 17 L-Prolyl-tRNA(Pro) + 25 L-Seryl-tRNA(Ser) + 25 L-Threonyl-tRNA(Thr) + 3 L-Tryptophanyl-tRNA(Trp) + 30 L-Valyl-tRNA(Val) + 17 L-Aspartyl-tRNA(Asp) + 35 L-Glutamyl-tRNA(Glu) → 1730 H+ + 1730 Phosphate + 865 ADP + 865 GDP + 14 tRNA(Tyr) + 33 tRNA(Ala) + 15 tRNA(Arg) + 16 tRNA(Asn) + 7 tRNA(Cys) + 15 tRNA(Gln) + 36 tRNA(Gly) + 9 tRNA(His) + 31 tRNA(Ile) + 41 tRNA(Leu) + 39 tRNA(Lys) + 8 tRNA(Met) + 16 tRNA(Phe) + 17 tRNA(Pro) + 25 tRNA(Ser) + 25 tRNA(Thr) + 3 tRNA(Trp) + 30 tRNA(Val) + 17 tRNA(Asp) + 35 tRNA (Glu) + PAS_chr4_0645_peptide  (cytoplasm)

16114. r_PAS_chr4_0648_peptide_translation
   1194 H2O + 597 ATP + 597 GTP + 10 L-Tyrosyl-tRNA(Tyr) + 13 L-Alanyl-tRNA(Ala) + 11 L-Arginyl-tRNA(Arg) + 9 L-Asparaginyl-tRNA(Asn) + 4 L-Cysteinyl-tRNA(Cys) + 10 L-Glutaminyl-tRNA(Gln) + 16 Glycyl-tRNA(Gly) + 7 L-Histidyl-tRNA(His) + 26 L-Isoleucyl-tRNA(Ile) + 26 L-Leucyl-tRNA(Leu) + 19 L-Lysine-tRNA (Lys) + 8 L-Methionyl-tRNA (Met) + 15 L-Phenylalanyl-tRNA(Phe) + 15 L-Prolyl-tRNA(Pro) + 28 L-Seryl-tRNA(Ser) + 14 L-Threonyl-tRNA(Thr) + 3 L-Tryptophanyl-tRNA(Trp) + 22 L-Valyl-tRNA(Val) + 16 L-Aspartyl-tRNA(Asp) + 26 L-Glutamyl-tRNA(Glu) → 1194 H+ + 1194 Phosphate + 597 ADP + 597 GDP + 10 tRNA(Tyr) + 13 tRNA(Ala) + 11 tRNA(Arg) + 9 tRNA(Asn) + 4 tRNA(Cys) + 10 tRNA(Gln) + 16 tRNA(Gly) + 7 tRNA(His) + 26 tRNA(Ile) + 26 tRNA(Leu) + 19 tRNA(Lys) + 8 tRNA(Met) + 15 tRNA(Phe) + 15 tRNA(Pro) + 28 tRNA(Ser) + 14 tRNA(Thr) + 3 tRNA(Trp) + 22 tRNA(Val) + 16 tRNA(Asp) + 26 tRNA (Glu) + PAS_chr4_0648_peptide  (cytoplasm)

16115. r_PAS_chr4_0652_peptide_translation
   1034 H2O + 517 ATP + 517 GTP + 8 L-Tyrosyl-tRNA(Tyr) + 14 L-Alanyl-tRNA(Ala) + 7 L-Arginyl-tRNA(Arg) + 11 L-Asparaginyl-tRNA(Asn) + L-Cysteinyl-tRNA(Cys) + 7 L-Glutaminyl-tRNA(Gln) + 16 Glycyl-tRNA(Gly) + 6 L-Histidyl-tRNA(His) + 18 L-Isoleucyl-tRNA(Ile) + 39 L-Leucyl-tRNA(Leu) + 13 L-Lysine-tRNA (Lys) + 6 L-Methionyl-tRNA (Met) + 19 L-Phenylalanyl-tRNA(Phe) + 14 L-Prolyl-tRNA(Pro) + 23 L-Seryl-tRNA(Ser) + 17 L-Threonyl-tRNA(Thr) + 4 L-Tryptophanyl-tRNA(Trp) + 19 L-Valyl-tRNA(Val) + 10 L-Aspartyl-tRNA(Asp) + 6 L-Glutamyl-tRNA(Glu) → 1034 H+ + 1034 Phosphate + 517 ADP + 517 GDP + 8 tRNA(Tyr) + 14 tRNA(Ala) + 7 tRNA(Arg) + 11 tRNA(Asn) + tRNA(Cys) + 7 tRNA(Gln) + 16 tRNA(Gly) + 6 tRNA(His) + 18 tRNA(Ile) + 39 tRNA(Leu) + 13 tRNA(Lys) + 6 tRNA(Met) + 19 tRNA(Phe) + 14 tRNA(Pro) + 23 tRNA(Ser) + 17 tRNA(Thr) + 4 tRNA(Trp) + 19 tRNA(Val) + 10 tRNA(Asp) + 6 tRNA (Glu) + PAS_chr4_0652_peptide  (cytoplasm)

16116. r_PAS_chr4_0662_peptide_translation
   5066 H2O + 2533 ATP + 2533 GTP + 50 L-Tyrosyl-tRNA(Tyr) + 78 L-Alanyl-tRNA(Ala) + 59 L-Arginyl-tRNA(Arg) + 71 L-Asparaginyl-tRNA(Asn) + 15 L-Cysteinyl-tRNA(Cys) + 50 L-Glutaminyl-tRNA(Gln) + 70 Glycyl-tRNA(Gly) + 23 L-Histidyl-tRNA(His) + 95 L-Isoleucyl-tRNA(Ile) + 131 L-Leucyl-tRNA(Leu) + 69 L-Lysine-tRNA (Lys) + 27 L-Methionyl-tRNA (Met) + 67 L-Phenylalanyl-tRNA(Phe) + 44 L-Prolyl-tRNA(Pro) + 94 L-Seryl-tRNA(Ser) + 77 L-Threonyl-tRNA(Thr) + 17 L-Tryptophanyl-tRNA(Trp) + 80 L-Valyl-tRNA(Val) + 80 L-Aspartyl-tRNA(Asp) + 69 L-Glutamyl-tRNA(Glu) → 5066 H+ + 5066 Phosphate + 2533 ADP + 2533 GDP + 50 tRNA(Tyr) + 78 tRNA(Ala) + 59 tRNA(Arg) + 71 tRNA(Asn) + 15 tRNA(Cys) + 50 tRNA(Gln) + 70 tRNA(Gly) + 23 tRNA(His) + 95 tRNA(Ile) + 131 tRNA(Leu) + 69 tRNA(Lys) + 27 tRNA(Met) + 67 tRNA(Phe) + 44 tRNA(Pro) + 94 tRNA(Ser) + 77 tRNA(Thr) + 17 tRNA(Trp) + 80 tRNA(Val) + 80 tRNA(Asp) + 69 tRNA (Glu) + PAS_chr4_0662_peptide  (cytoplasm)

16117. r_PAS_chr4_0664_peptide_translation
   1290 H2O + 645 ATP + 645 GTP + 13 L-Tyrosyl-tRNA(Tyr) + 17 L-Alanyl-tRNA(Ala) + 14 L-Arginyl-tRNA(Arg) + 16 L-Asparaginyl-tRNA(Asn) + 8 L-Cysteinyl-tRNA(Cys) + 11 L-Glutaminyl-tRNA(Gln) + 25 Glycyl-tRNA(Gly) + 4 L-Histidyl-tRNA(His) + 25 L-Isoleucyl-tRNA(Ile) + 33 L-Leucyl-tRNA(Leu) + 20 L-Lysine-tRNA (Lys) + 5 L-Methionyl-tRNA (Met) + 7 L-Phenylalanyl-tRNA(Phe) + 10 L-Prolyl-tRNA(Pro) + 28 L-Seryl-tRNA(Ser) + 19 L-Threonyl-tRNA(Thr) + 4 L-Tryptophanyl-tRNA(Trp) + 19 L-Valyl-tRNA(Val) + 22 L-Aspartyl-tRNA(Asp) + 22 L-Glutamyl-tRNA(Glu) → 1290 H+ + 1290 Phosphate + 645 ADP + 645 GDP + 13 tRNA(Tyr) + 17 tRNA(Ala) + 14 tRNA(Arg) + 16 tRNA(Asn) + 8 tRNA(Cys) + 11 tRNA(Gln) + 25 tRNA(Gly) + 4 tRNA(His) + 25 tRNA(Ile) + 33 tRNA(Leu) + 20 tRNA(Lys) + 5 tRNA(Met) + 7 tRNA(Phe) + 10 tRNA(Pro) + 28 tRNA(Ser) + 19 tRNA(Thr) + 4 tRNA(Trp) + 19 tRNA(Val) + 22 tRNA(Asp) + 22 tRNA (Glu) + PAS_chr4_0664_peptide  (cytoplasm)

16118. r_PAS_chr4_0665_peptide_translation
   1798 H2O + 899 ATP + 899 GTP + 10 L-Tyrosyl-tRNA(Tyr) + 35 L-Alanyl-tRNA(Ala) + 16 L-Arginyl-tRNA(Arg) + 29 L-Asparaginyl-tRNA(Asn) + 8 L-Cysteinyl-tRNA(Cys) + 9 L-Glutaminyl-tRNA(Gln) + 26 Glycyl-tRNA(Gly) + 9 L-Histidyl-tRNA(His) + 36 L-Isoleucyl-tRNA(Ile) + 51 L-Leucyl-tRNA(Leu) + 37 L-Lysine-tRNA (Lys) + 5 L-Methionyl-tRNA (Met) + 13 L-Phenylalanyl-tRNA(Phe) + 12 L-Prolyl-tRNA(Pro) + 31 L-Seryl-tRNA(Ser) + 24 L-Threonyl-tRNA(Thr) + L-Tryptophanyl-tRNA(Trp) + 33 L-Valyl-tRNA(Val) + 37 L-Aspartyl-tRNA(Asp) + 27 L-Glutamyl-tRNA(Glu) → 1798 H+ + 1798 Phosphate + 899 ADP + 899 GDP + 10 tRNA(Tyr) + 35 tRNA(Ala) + 16 tRNA(Arg) + 29 tRNA(Asn) + 8 tRNA(Cys) + 9 tRNA(Gln) + 26 tRNA(Gly) + 9 tRNA(His) + 36 tRNA(Ile) + 51 tRNA(Leu) + 37 tRNA(Lys) + 5 tRNA(Met) + 13 tRNA(Phe) + 12 tRNA(Pro) + 31 tRNA(Ser) + 24 tRNA(Thr) + tRNA(Trp) + 33 tRNA(Val) + 37 tRNA(Asp) + 27 tRNA (Glu) + PAS_chr4_0665_peptide  (cytoplasm)

16119. r_PAS_chr4_0674_peptide_translation
   494 H2O + 247 ATP + 247 GTP + 2 L-Tyrosyl-tRNA(Tyr) + 6 L-Alanyl-tRNA(Ala) + 9 L-Arginyl-tRNA(Arg) + 4 L-Asparaginyl-tRNA(Asn) + 4 L-Glutaminyl-tRNA(Gln) + 7 Glycyl-tRNA(Gly) + 2 L-Histidyl-tRNA(His) + 11 L-Isoleucyl-tRNA(Ile) + 9 L-Leucyl-tRNA(Leu) + 8 L-Lysine-tRNA (Lys) + 3 L-Methionyl-tRNA (Met) + 6 L-Phenylalanyl-tRNA(Phe) + 6 L-Prolyl-tRNA(Pro) + 5 L-Seryl-tRNA(Ser) + 8 L-Threonyl-tRNA(Thr) + 10 L-Valyl-tRNA(Val) + 12 L-Aspartyl-tRNA(Asp) + 11 L-Glutamyl-tRNA(Glu) → 494 H+ + 494 Phosphate + 247 ADP + 247 GDP + 2 tRNA(Tyr) + 6 tRNA(Ala) + 9 tRNA(Arg) + 4 tRNA(Asn) + 4 tRNA(Gln) + 7 tRNA(Gly) + 2 tRNA(His) + 11 tRNA(Ile) + 9 tRNA(Leu) + 8 tRNA(Lys) + 3 tRNA(Met) + 6 tRNA(Phe) + 6 tRNA(Pro) + 5 tRNA(Ser) + 8 tRNA(Thr) + 10 tRNA(Val) + 12 tRNA(Asp) + 11 tRNA (Glu) + PAS_chr4_0674_peptide  (cytoplasm)

16120. r_PAS_chr4_0677_peptide_translation
   1890 H2O + 945 ATP + 945 GTP + 20 L-Tyrosyl-tRNA(Tyr) + 50 L-Alanyl-tRNA(Ala) + 16 L-Arginyl-tRNA(Arg) + 22 L-Asparaginyl-tRNA(Asn) + 4 L-Cysteinyl-tRNA(Cys) + 12 L-Glutaminyl-tRNA(Gln) + 32 Glycyl-tRNA(Gly) + 10 L-Histidyl-tRNA(His) + 29 L-Isoleucyl-tRNA(Ile) + 37 L-Leucyl-tRNA(Leu) + 35 L-Lysine-tRNA (Lys) + 9 L-Methionyl-tRNA (Met) + 23 L-Phenylalanyl-tRNA(Phe) + 27 L-Prolyl-tRNA(Pro) + 35 L-Seryl-tRNA(Ser) + 23 L-Threonyl-tRNA(Thr) + 6 L-Tryptophanyl-tRNA(Trp) + 24 L-Valyl-tRNA(Val) + 28 L-Aspartyl-tRNA(Asp) + 30 L-Glutamyl-tRNA(Glu) → 1890 H+ + 1890 Phosphate + 945 ADP + 945 GDP + 20 tRNA(Tyr) + 50 tRNA(Ala) + 16 tRNA(Arg) + 22 tRNA(Asn) + 4 tRNA(Cys) + 12 tRNA(Gln) + 32 tRNA(Gly) + 10 tRNA(His) + 29 tRNA(Ile) + 37 tRNA(Leu) + 35 tRNA(Lys) + 9 tRNA(Met) + 23 tRNA(Phe) + 27 tRNA(Pro) + 35 tRNA(Ser) + 23 tRNA(Thr) + 6 tRNA(Trp) + 24 tRNA(Val) + 28 tRNA(Asp) + 30 tRNA (Glu) + PAS_chr4_0677_peptide  (cytoplasm)

16121. r_PAS_chr4_0684_peptide_translation
   1310 H2O + 655 ATP + 655 GTP + 9 L-Tyrosyl-tRNA(Tyr) + 33 L-Alanyl-tRNA(Ala) + 14 L-Arginyl-tRNA(Arg) + 7 L-Asparaginyl-tRNA(Asn) + 4 L-Cysteinyl-tRNA(Cys) + 5 L-Glutaminyl-tRNA(Gln) + 30 Glycyl-tRNA(Gly) + 9 L-Histidyl-tRNA(His) + 21 L-Isoleucyl-tRNA(Ile) + 29 L-Leucyl-tRNA(Leu) + 20 L-Lysine-tRNA (Lys) + 6 L-Methionyl-tRNA (Met) + 9 L-Phenylalanyl-tRNA(Phe) + 20 L-Prolyl-tRNA(Pro) + 18 L-Seryl-tRNA(Ser) + 20 L-Threonyl-tRNA(Thr) + 4 L-Tryptophanyl-tRNA(Trp) + 25 L-Valyl-tRNA(Val) + 21 L-Aspartyl-tRNA(Asp) + 23 L-Glutamyl-tRNA(Glu) → 1310 H+ + 1310 Phosphate + 655 ADP + 655 GDP + 9 tRNA(Tyr) + 33 tRNA(Ala) + 14 tRNA(Arg) + 7 tRNA(Asn) + 4 tRNA(Cys) + 5 tRNA(Gln) + 30 tRNA(Gly) + 9 tRNA(His) + 21 tRNA(Ile) + 29 tRNA(Leu) + 20 tRNA(Lys) + 6 tRNA(Met) + 9 tRNA(Phe) + 20 tRNA(Pro) + 18 tRNA(Ser) + 20 tRNA(Thr) + 4 tRNA(Trp) + 25 tRNA(Val) + 21 tRNA(Asp) + 23 tRNA (Glu) + PAS_chr4_0684_peptide  (cytoplasm)

16122. r_PAS_chr4_0688_peptide_translation
   1294 H2O + 647 ATP + 647 GTP + 11 L-Tyrosyl-tRNA(Tyr) + 28 L-Alanyl-tRNA(Ala) + 19 L-Arginyl-tRNA(Arg) + 10 L-Asparaginyl-tRNA(Asn) + 3 L-Cysteinyl-tRNA(Cys) + 15 L-Glutaminyl-tRNA(Gln) + 28 Glycyl-tRNA(Gly) + 4 L-Histidyl-tRNA(His) + 20 L-Isoleucyl-tRNA(Ile) + 34 L-Leucyl-tRNA(Leu) + 22 L-Lysine-tRNA (Lys) + 11 L-Methionyl-tRNA (Met) + 8 L-Phenylalanyl-tRNA(Phe) + 16 L-Prolyl-tRNA(Pro) + 15 L-Seryl-tRNA(Ser) + 24 L-Threonyl-tRNA(Thr) + L-Tryptophanyl-tRNA(Trp) + 26 L-Valyl-tRNA(Val) + 9 L-Aspartyl-tRNA(Asp) + 19 L-Glutamyl-tRNA(Glu) → 1294 H+ + 1294 Phosphate + 647 ADP + 647 GDP + 11 tRNA(Tyr) + 28 tRNA(Ala) + 19 tRNA(Arg) + 10 tRNA(Asn) + 3 tRNA(Cys) + 15 tRNA(Gln) + 28 tRNA(Gly) + 4 tRNA(His) + 20 tRNA(Ile) + 34 tRNA(Leu) + 22 tRNA(Lys) + 11 tRNA(Met) + 8 tRNA(Phe) + 16 tRNA(Pro) + 15 tRNA(Ser) + 24 tRNA(Thr) + tRNA(Trp) + 26 tRNA(Val) + 9 tRNA(Asp) + 19 tRNA (Glu) + PAS_chr4_0688_peptide  (cytoplasm)

16123. r_PAS_chr4_0691_peptide_translation
   2190 H2O + 1095 ATP + 1095 GTP + 21 L-Tyrosyl-tRNA(Tyr) + 17 L-Alanyl-tRNA(Ala) + 19 L-Arginyl-tRNA(Arg) + 32 L-Asparaginyl-tRNA(Asn) + 4 L-Cysteinyl-tRNA(Cys) + 26 L-Glutaminyl-tRNA(Gln) + 28 Glycyl-tRNA(Gly) + 17 L-Histidyl-tRNA(His) + 37 L-Isoleucyl-tRNA(Ile) + 46 L-Leucyl-tRNA(Leu) + 40 L-Lysine-tRNA (Lys) + 13 L-Methionyl-tRNA (Met) + 33 L-Phenylalanyl-tRNA(Phe) + 30 L-Prolyl-tRNA(Pro) + 54 L-Seryl-tRNA(Ser) + 30 L-Threonyl-tRNA(Thr) + 7 L-Tryptophanyl-tRNA(Trp) + 24 L-Valyl-tRNA(Val) + 38 L-Aspartyl-tRNA(Asp) + 31 L-Glutamyl-tRNA(Glu) → 2190 H+ + 2190 Phosphate + 1095 ADP + 1095 GDP + 21 tRNA(Tyr) + 17 tRNA(Ala) + 19 tRNA(Arg) + 32 tRNA(Asn) + 4 tRNA(Cys) + 26 tRNA(Gln) + 28 tRNA(Gly) + 17 tRNA(His) + 37 tRNA(Ile) + 46 tRNA(Leu) + 40 tRNA(Lys) + 13 tRNA(Met) + 33 tRNA(Phe) + 30 tRNA(Pro) + 54 tRNA(Ser) + 30 tRNA(Thr) + 7 tRNA(Trp) + 24 tRNA(Val) + 38 tRNA(Asp) + 31 tRNA (Glu) + PAS_chr4_0691_peptide  (cytoplasm)

16124. r_PAS_chr4_0692_peptide_translation
   1686 H2O + 843 ATP + 843 GTP + 15 L-Tyrosyl-tRNA(Tyr) + 23 L-Alanyl-tRNA(Ala) + 19 L-Arginyl-tRNA(Arg) + 18 L-Asparaginyl-tRNA(Asn) + 6 L-Cysteinyl-tRNA(Cys) + 15 L-Glutaminyl-tRNA(Gln) + 35 Glycyl-tRNA(Gly) + 12 L-Histidyl-tRNA(His) + 34 L-Isoleucyl-tRNA(Ile) + 37 L-Leucyl-tRNA(Leu) + 24 L-Lysine-tRNA (Lys) + 5 L-Methionyl-tRNA (Met) + 20 L-Phenylalanyl-tRNA(Phe) + 15 L-Prolyl-tRNA(Pro) + 30 L-Seryl-tRNA(Ser) + 20 L-Threonyl-tRNA(Thr) + 16 L-Tryptophanyl-tRNA(Trp) + 23 L-Valyl-tRNA(Val) + 25 L-Aspartyl-tRNA(Asp) + 29 L-Glutamyl-tRNA(Glu) → 1686 H+ + 1686 Phosphate + 843 ADP + 843 GDP + 15 tRNA(Tyr) + 23 tRNA(Ala) + 19 tRNA(Arg) + 18 tRNA(Asn) + 6 tRNA(Cys) + 15 tRNA(Gln) + 35 tRNA(Gly) + 12 tRNA(His) + 34 tRNA(Ile) + 37 tRNA(Leu) + 24 tRNA(Lys) + 5 tRNA(Met) + 20 tRNA(Phe) + 15 tRNA(Pro) + 30 tRNA(Ser) + 20 tRNA(Thr) + 16 tRNA(Trp) + 23 tRNA(Val) + 25 tRNA(Asp) + 29 tRNA (Glu) + PAS_chr4_0692_peptide  (cytoplasm)

16125. r_PAS_chr4_0697_peptide_translation
   1274 H2O + 637 ATP + 637 GTP + 12 L-Tyrosyl-tRNA(Tyr) + 16 L-Alanyl-tRNA(Ala) + 7 L-Arginyl-tRNA(Arg) + 20 L-Asparaginyl-tRNA(Asn) + 3 L-Cysteinyl-tRNA(Cys) + 14 L-Glutaminyl-tRNA(Gln) + 18 Glycyl-tRNA(Gly) + 9 L-Histidyl-tRNA(His) + 28 L-Isoleucyl-tRNA(Ile) + 32 L-Leucyl-tRNA(Leu) + 26 L-Lysine-tRNA (Lys) + 6 L-Methionyl-tRNA (Met) + 12 L-Phenylalanyl-tRNA(Phe) + 8 L-Prolyl-tRNA(Pro) + 24 L-Seryl-tRNA(Ser) + 16 L-Threonyl-tRNA(Thr) + 4 L-Tryptophanyl-tRNA(Trp) + 17 L-Valyl-tRNA(Val) + 20 L-Aspartyl-tRNA(Asp) + 26 L-Glutamyl-tRNA(Glu) → 1274 H+ + 1274 Phosphate + 637 ADP + 637 GDP + 12 tRNA(Tyr) + 16 tRNA(Ala) + 7 tRNA(Arg) + 20 tRNA(Asn) + 3 tRNA(Cys) + 14 tRNA(Gln) + 18 tRNA(Gly) + 9 tRNA(His) + 28 tRNA(Ile) + 32 tRNA(Leu) + 26 tRNA(Lys) + 6 tRNA(Met) + 12 tRNA(Phe) + 8 tRNA(Pro) + 24 tRNA(Ser) + 16 tRNA(Thr) + 4 tRNA(Trp) + 17 tRNA(Val) + 20 tRNA(Asp) + 26 tRNA (Glu) + PAS_chr4_0697_peptide  (cytoplasm)

16126. r_PAS_chr4_0700_peptide_translation
   3454 H2O + 1727 ATP + 1727 GTP + 23 L-Tyrosyl-tRNA(Tyr) + 27 L-Alanyl-tRNA(Ala) + 33 L-Arginyl-tRNA(Arg) + 73 L-Asparaginyl-tRNA(Asn) + 12 L-Cysteinyl-tRNA(Cys) + 33 L-Glutaminyl-tRNA(Gln) + 31 Glycyl-tRNA(Gly) + 19 L-Histidyl-tRNA(His) + 67 L-Isoleucyl-tRNA(Ile) + 90 L-Leucyl-tRNA(Leu) + 70 L-Lysine-tRNA (Lys) + 13 L-Methionyl-tRNA (Met) + 46 L-Phenylalanyl-tRNA(Phe) + 36 L-Prolyl-tRNA(Pro) + 91 L-Seryl-tRNA(Ser) + 56 L-Threonyl-tRNA(Thr) + 9 L-Tryptophanyl-tRNA(Trp) + 43 L-Valyl-tRNA(Val) + 41 L-Aspartyl-tRNA(Asp) + 50 L-Glutamyl-tRNA(Glu) → 3454 H+ + 3454 Phosphate + 1727 ADP + 1727 GDP + 23 tRNA(Tyr) + 27 tRNA(Ala) + 33 tRNA(Arg) + 73 tRNA(Asn) + 12 tRNA(Cys) + 33 tRNA(Gln) + 31 tRNA(Gly) + 19 tRNA(His) + 67 tRNA(Ile) + 90 tRNA(Leu) + 70 tRNA(Lys) + 13 tRNA(Met) + 46 tRNA(Phe) + 36 tRNA(Pro) + 91 tRNA(Ser) + 56 tRNA(Thr) + 9 tRNA(Trp) + 43 tRNA(Val) + 41 tRNA(Asp) + 50 tRNA (Glu) + PAS_chr4_0700_peptide  (cytoplasm)

16127. r_PAS_chr4_0703_peptide_translation
   2250 H2O + 1125 ATP + 1125 GTP + 25 L-Tyrosyl-tRNA(Tyr) + 42 L-Alanyl-tRNA(Ala) + 22 L-Arginyl-tRNA(Arg) + 22 L-Asparaginyl-tRNA(Asn) + 7 L-Cysteinyl-tRNA(Cys) + 13 L-Glutaminyl-tRNA(Gln) + 52 Glycyl-tRNA(Gly) + 8 L-Histidyl-tRNA(His) + 29 L-Isoleucyl-tRNA(Ile) + 49 L-Leucyl-tRNA(Leu) + 40 L-Lysine-tRNA (Lys) + 6 L-Methionyl-tRNA (Met) + 26 L-Phenylalanyl-tRNA(Phe) + 26 L-Prolyl-tRNA(Pro) + 40 L-Seryl-tRNA(Ser) + 35 L-Threonyl-tRNA(Thr) + 3 L-Tryptophanyl-tRNA(Trp) + 43 L-Valyl-tRNA(Val) + 36 L-Aspartyl-tRNA(Asp) + 38 L-Glutamyl-tRNA(Glu) → 2250 H+ + 2250 Phosphate + 1125 ADP + 1125 GDP + 25 tRNA(Tyr) + 42 tRNA(Ala) + 22 tRNA(Arg) + 22 tRNA(Asn) + 7 tRNA(Cys) + 13 tRNA(Gln) + 52 tRNA(Gly) + 8 tRNA(His) + 29 tRNA(Ile) + 49 tRNA(Leu) + 40 tRNA(Lys) + 6 tRNA(Met) + 26 tRNA(Phe) + 26 tRNA(Pro) + 40 tRNA(Ser) + 35 tRNA(Thr) + 3 tRNA(Trp) + 43 tRNA(Val) + 36 tRNA(Asp) + 38 tRNA (Glu) + PAS_chr4_0703_peptide  (cytoplasm)

16128. r_PAS_chr4_0705_peptide_translation
   1974 H2O + 987 ATP + 987 GTP + 20 L-Tyrosyl-tRNA(Tyr) + 21 L-Alanyl-tRNA(Ala) + 24 L-Arginyl-tRNA(Arg) + 31 L-Asparaginyl-tRNA(Asn) + 7 L-Cysteinyl-tRNA(Cys) + 20 L-Glutaminyl-tRNA(Gln) + 22 Glycyl-tRNA(Gly) + 8 L-Histidyl-tRNA(His) + 38 L-Isoleucyl-tRNA(Ile) + 52 L-Leucyl-tRNA(Leu) + 39 L-Lysine-tRNA (Lys) + 11 L-Methionyl-tRNA (Met) + 17 L-Phenylalanyl-tRNA(Phe) + 23 L-Prolyl-tRNA(Pro) + 36 L-Seryl-tRNA(Ser) + 28 L-Threonyl-tRNA(Thr) + 2 L-Tryptophanyl-tRNA(Trp) + 29 L-Valyl-tRNA(Val) + 35 L-Aspartyl-tRNA(Asp) + 30 L-Glutamyl-tRNA(Glu) → 1974 H+ + 1974 Phosphate + 987 ADP + 987 GDP + 20 tRNA(Tyr) + 21 tRNA(Ala) + 24 tRNA(Arg) + 31 tRNA(Asn) + 7 tRNA(Cys) + 20 tRNA(Gln) + 22 tRNA(Gly) + 8 tRNA(His) + 38 tRNA(Ile) + 52 tRNA(Leu) + 39 tRNA(Lys) + 11 tRNA(Met) + 17 tRNA(Phe) + 23 tRNA(Pro) + 36 tRNA(Ser) + 28 tRNA(Thr) + 2 tRNA(Trp) + 29 tRNA(Val) + 35 tRNA(Asp) + 30 tRNA (Glu) + PAS_chr4_0705_peptide  (cytoplasm)

16129. r_PAS_chr4_0709_peptide_translation
   4294 H2O + 2147 ATP + 2147 GTP + 49 L-Tyrosyl-tRNA(Tyr) + 56 L-Alanyl-tRNA(Ala) + 55 L-Arginyl-tRNA(Arg) + 45 L-Asparaginyl-tRNA(Asn) + 8 L-Cysteinyl-tRNA(Cys) + 28 L-Glutaminyl-tRNA(Gln) + 58 Glycyl-tRNA(Gly) + 18 L-Histidyl-tRNA(His) + 73 L-Isoleucyl-tRNA(Ile) + 97 L-Leucyl-tRNA(Leu) + 90 L-Lysine-tRNA (Lys) + 19 L-Methionyl-tRNA (Met) + 45 L-Phenylalanyl-tRNA(Phe) + 51 L-Prolyl-tRNA(Pro) + 59 L-Seryl-tRNA(Ser) + 62 L-Threonyl-tRNA(Thr) + 23 L-Tryptophanyl-tRNA(Trp) + 82 L-Valyl-tRNA(Val) + 76 L-Aspartyl-tRNA(Asp) + 79 L-Glutamyl-tRNA(Glu) → 4294 H+ + 4294 Phosphate + 2147 ADP + 2147 GDP + 49 tRNA(Tyr) + 56 tRNA(Ala) + 55 tRNA(Arg) + 45 tRNA(Asn) + 8 tRNA(Cys) + 28 tRNA(Gln) + 58 tRNA(Gly) + 18 tRNA(His) + 73 tRNA(Ile) + 97 tRNA(Leu) + 90 tRNA(Lys) + 19 tRNA(Met) + 45 tRNA(Phe) + 51 tRNA(Pro) + 59 tRNA(Ser) + 62 tRNA(Thr) + 23 tRNA(Trp) + 82 tRNA(Val) + 76 tRNA(Asp) + 79 tRNA (Glu) + PAS_chr4_0709_peptide  (cytoplasm)

16130. r_PAS_chr4_0712_peptide_translation
   1866 H2O + 933 ATP + 933 GTP + 24 L-Tyrosyl-tRNA(Tyr) + 31 L-Alanyl-tRNA(Ala) + 13 L-Arginyl-tRNA(Arg) + 18 L-Asparaginyl-tRNA(Asn) + 4 L-Cysteinyl-tRNA(Cys) + 18 L-Glutaminyl-tRNA(Gln) + 18 Glycyl-tRNA(Gly) + 9 L-Histidyl-tRNA(His) + 42 L-Isoleucyl-tRNA(Ile) + 72 L-Leucyl-tRNA(Leu) + 18 L-Lysine-tRNA (Lys) + 6 L-Methionyl-tRNA (Met) + 38 L-Phenylalanyl-tRNA(Phe) + 24 L-Prolyl-tRNA(Pro) + 36 L-Seryl-tRNA(Ser) + 21 L-Threonyl-tRNA(Thr) + 9 L-Tryptophanyl-tRNA(Trp) + 34 L-Valyl-tRNA(Val) + 19 L-Aspartyl-tRNA(Asp) + 12 L-Glutamyl-tRNA(Glu) → 1866 H+ + 1866 Phosphate + 933 ADP + 933 GDP + 24 tRNA(Tyr) + 31 tRNA(Ala) + 13 tRNA(Arg) + 18 tRNA(Asn) + 4 tRNA(Cys) + 18 tRNA(Gln) + 18 tRNA(Gly) + 9 tRNA(His) + 42 tRNA(Ile) + 72 tRNA(Leu) + 18 tRNA(Lys) + 6 tRNA(Met) + 38 tRNA(Phe) + 24 tRNA(Pro) + 36 tRNA(Ser) + 21 tRNA(Thr) + 9 tRNA(Trp) + 34 tRNA(Val) + 19 tRNA(Asp) + 12 tRNA (Glu) + PAS_chr4_0712_peptide  (cytoplasm)

16131. r_PAS_chr4_0730_peptide_translation
   942 H2O + 471 ATP + 471 GTP + 7 L-Tyrosyl-tRNA(Tyr) + 11 L-Alanyl-tRNA(Ala) + 7 L-Arginyl-tRNA(Arg) + 14 L-Asparaginyl-tRNA(Asn) + 5 L-Cysteinyl-tRNA(Cys) + 5 L-Glutaminyl-tRNA(Gln) + 20 Glycyl-tRNA(Gly) + 7 L-Histidyl-tRNA(His) + 16 L-Isoleucyl-tRNA(Ile) + 16 L-Leucyl-tRNA(Leu) + 12 L-Lysine-tRNA (Lys) + 5 L-Methionyl-tRNA (Met) + 16 L-Phenylalanyl-tRNA(Phe) + 11 L-Prolyl-tRNA(Pro) + 11 L-Seryl-tRNA(Ser) + 13 L-Threonyl-tRNA(Thr) + 3 L-Tryptophanyl-tRNA(Trp) + 20 L-Valyl-tRNA(Val) + 15 L-Aspartyl-tRNA(Asp) + 21 L-Glutamyl-tRNA(Glu) → 942 H+ + 942 Phosphate + 471 ADP + 471 GDP + 7 tRNA(Tyr) + 11 tRNA(Ala) + 7 tRNA(Arg) + 14 tRNA(Asn) + 5 tRNA(Cys) + 5 tRNA(Gln) + 20 tRNA(Gly) + 7 tRNA(His) + 16 tRNA(Ile) + 16 tRNA(Leu) + 12 tRNA(Lys) + 5 tRNA(Met) + 16 tRNA(Phe) + 11 tRNA(Pro) + 11 tRNA(Ser) + 13 tRNA(Thr) + 3 tRNA(Trp) + 20 tRNA(Val) + 15 tRNA(Asp) + 21 tRNA (Glu) + PAS_chr4_0730_peptide  (cytoplasm)

16132. r_PAS_chr4_0731_peptide_translation
   1758 H2O + 879 ATP + 879 GTP + 9 L-Tyrosyl-tRNA(Tyr) + 25 L-Alanyl-tRNA(Ala) + 20 L-Arginyl-tRNA(Arg) + 9 L-Asparaginyl-tRNA(Asn) + 4 L-Cysteinyl-tRNA(Cys) + 16 L-Glutaminyl-tRNA(Gln) + 32 Glycyl-tRNA(Gly) + 8 L-Histidyl-tRNA(His) + 33 L-Isoleucyl-tRNA(Ile) + 45 L-Leucyl-tRNA(Leu) + 44 L-Lysine-tRNA (Lys) + 12 L-Methionyl-tRNA (Met) + 9 L-Phenylalanyl-tRNA(Phe) + 26 L-Prolyl-tRNA(Pro) + 28 L-Seryl-tRNA(Ser) + 23 L-Threonyl-tRNA(Thr) + 24 L-Valyl-tRNA(Val) + 31 L-Aspartyl-tRNA(Asp) + 41 L-Glutamyl-tRNA(Glu) → 1758 H+ + 1758 Phosphate + 879 ADP + 879 GDP + 9 tRNA(Tyr) + 25 tRNA(Ala) + 20 tRNA(Arg) + 9 tRNA(Asn) + 4 tRNA(Cys) + 16 tRNA(Gln) + 32 tRNA(Gly) + 8 tRNA(His) + 33 tRNA(Ile) + 45 tRNA(Leu) + 44 tRNA(Lys) + 12 tRNA(Met) + 9 tRNA(Phe) + 26 tRNA(Pro) + 28 tRNA(Ser) + 23 tRNA(Thr) + 24 tRNA(Val) + 31 tRNA(Asp) + 41 tRNA (Glu) + PAS_chr4_0731_peptide  (cytoplasm)

16133. r_PAS_chr4_0732_peptide_translation
   4654 H2O + 2327 ATP + 2327 GTP + 25 L-Tyrosyl-tRNA(Tyr) + 89 L-Alanyl-tRNA(Ala) + 53 L-Arginyl-tRNA(Arg) + 34 L-Asparaginyl-tRNA(Asn) + 20 L-Cysteinyl-tRNA(Cys) + 33 L-Glutaminyl-tRNA(Gln) + 76 Glycyl-tRNA(Gly) + 21 L-Histidyl-tRNA(His) + 97 L-Isoleucyl-tRNA(Ile) + 117 L-Leucyl-tRNA(Leu) + 64 L-Lysine-tRNA (Lys) + 23 L-Methionyl-tRNA (Met) + 47 L-Phenylalanyl-tRNA(Phe) + 47 L-Prolyl-tRNA(Pro) + 96 L-Seryl-tRNA(Ser) + 74 L-Threonyl-tRNA(Thr) + 17 L-Tryptophanyl-tRNA(Trp) + 100 L-Valyl-tRNA(Val) + 57 L-Aspartyl-tRNA(Asp) + 73 L-Glutamyl-tRNA(Glu) → 4654 H+ + 4654 Phosphate + 2327 ADP + 2327 GDP + 25 tRNA(Tyr) + 89 tRNA(Ala) + 53 tRNA(Arg) + 34 tRNA(Asn) + 20 tRNA(Cys) + 33 tRNA(Gln) + 76 tRNA(Gly) + 21 tRNA(His) + 97 tRNA(Ile) + 117 tRNA(Leu) + 64 tRNA(Lys) + 23 tRNA(Met) + 47 tRNA(Phe) + 47 tRNA(Pro) + 96 tRNA(Ser) + 74 tRNA(Thr) + 17 tRNA(Trp) + 100 tRNA(Val) + 57 tRNA(Asp) + 73 tRNA (Glu) + PAS_chr4_0732_peptide  (cytoplasm)

16134. r_PAS_chr4_0733_peptide_translation
   2554 H2O + 1277 ATP + 1277 GTP + 19 L-Tyrosyl-tRNA(Tyr) + 57 L-Alanyl-tRNA(Ala) + 38 L-Arginyl-tRNA(Arg) + 20 L-Asparaginyl-tRNA(Asn) + 14 L-Cysteinyl-tRNA(Cys) + 19 L-Glutaminyl-tRNA(Gln) + 60 Glycyl-tRNA(Gly) + 29 L-Histidyl-tRNA(His) + 34 L-Isoleucyl-tRNA(Ile) + 48 L-Leucyl-tRNA(Leu) + 29 L-Lysine-tRNA (Lys) + 19 L-Methionyl-tRNA (Met) + 23 L-Phenylalanyl-tRNA(Phe) + 21 L-Prolyl-tRNA(Pro) + 39 L-Seryl-tRNA(Ser) + 43 L-Threonyl-tRNA(Thr) + 8 L-Tryptophanyl-tRNA(Trp) + 37 L-Valyl-tRNA(Val) + 41 L-Aspartyl-tRNA(Asp) + 40 L-Glutamyl-tRNA(Glu) → 2554 H+ + 2554 Phosphate + 1277 ADP + 1277 GDP + 19 tRNA(Tyr) + 57 tRNA(Ala) + 38 tRNA(Arg) + 20 tRNA(Asn) + 14 tRNA(Cys) + 19 tRNA(Gln) + 60 tRNA(Gly) + 29 tRNA(His) + 34 tRNA(Ile) + 48 tRNA(Leu) + 29 tRNA(Lys) + 19 tRNA(Met) + 23 tRNA(Phe) + 21 tRNA(Pro) + 39 tRNA(Ser) + 43 tRNA(Thr) + 8 tRNA(Trp) + 37 tRNA(Val) + 41 tRNA(Asp) + 40 tRNA (Glu) + PAS_chr4_0733_peptide  (cytoplasm)

16135. r_PAS_chr4_0735_peptide_translation
   806 H2O + 403 ATP + 403 GTP + 5 L-Tyrosyl-tRNA(Tyr) + 7 L-Alanyl-tRNA(Ala) + 3 L-Arginyl-tRNA(Arg) + 8 L-Asparaginyl-tRNA(Asn) + 2 L-Cysteinyl-tRNA(Cys) + 3 L-Glutaminyl-tRNA(Gln) + 12 Glycyl-tRNA(Gly) + 2 L-Histidyl-tRNA(His) + 20 L-Isoleucyl-tRNA(Ile) + 15 L-Leucyl-tRNA(Leu) + 17 L-Lysine-tRNA (Lys) + 5 L-Methionyl-tRNA (Met) + 12 L-Phenylalanyl-tRNA(Phe) + 13 L-Prolyl-tRNA(Pro) + 11 L-Seryl-tRNA(Ser) + 10 L-Threonyl-tRNA(Thr) + 7 L-Tryptophanyl-tRNA(Trp) + 15 L-Valyl-tRNA(Val) + 14 L-Aspartyl-tRNA(Asp) + 20 L-Glutamyl-tRNA(Glu) → 806 H+ + 806 Phosphate + 403 ADP + 403 GDP + 5 tRNA(Tyr) + 7 tRNA(Ala) + 3 tRNA(Arg) + 8 tRNA(Asn) + 2 tRNA(Cys) + 3 tRNA(Gln) + 12 tRNA(Gly) + 2 tRNA(His) + 20 tRNA(Ile) + 15 tRNA(Leu) + 17 tRNA(Lys) + 5 tRNA(Met) + 12 tRNA(Phe) + 13 tRNA(Pro) + 11 tRNA(Ser) + 10 tRNA(Thr) + 7 tRNA(Trp) + 15 tRNA(Val) + 14 tRNA(Asp) + 20 tRNA (Glu) + PAS_chr4_0735_peptide  (cytoplasm)